KBase model GCF_000747525.1: Nitrogen metabolism
Organism: Sphingobacterium sp. ML3W
3 reactions and 2 genes.
The model file names no subsystems; reactions are grouped by the subsystem or pathway that their identifiers have in BiGG, VMH, KEGG or MetaCyc, so a group may be only a fragment of its pathway.

reaction | equation | compartment | EC | gene rule | PMID
carbonate hydro-lyase (carbon-dioxide-forming) | H+ + H2CO3 <-> H2O + CO2 | cytosol | 4.2.1.1 | KO02_RS19970 | -
nitric oxide, NAD(P)H2:oxygen oxidoreductase | NADH + 2 O2 + 2 NO <-> NAD + H+ + 2 Nitrate | cytosol | 1.14.12.17 | KO02_RS20595 | -
nitric oxide, NADPH2:oxygen oxidoreductase | NADPH + 2 O2 + 2 NO <-> NADP + H+ + 2 Nitrate | cytosol | 1.14.12.17 | KO02_RS20595 | -